A KEGG organism pathway
Organism: Escherichia coli O157:H7 Xuzhou21 (EHEC) (Prokaryotes > Bacteria > Enterobacteria > Escherichia)
The steps and any description are KEGG's general ones. This genome's genes are matched to them by orthology.

Reaction sequence 1 (genes listed for only part of it)
Step 1: D-Glucose 1-phosphate => UDP-glucose. UTP + D-Glucose 1-phosphate <=> Diphosphate + UDP-glucose (R00289, EC 2.7.7.9). Catalysed by UTP--glucose-1-phosphate uridylyltransferase: CDCO157_1667, CDCO157_2626.
Step 2: UDP-glucose => Amylose. Reaction R00292. No gene is listed for this step.
Step 3: From the substrate of step 1: D-Glucose 1-phosphate => ADP-glucose. ATP + D-Glucose 1-phosphate <=> Diphosphate + ADP-glucose (R00948, EC 2.7.7.27). Catalysed by glucose-1-phosphate adenylyltransferase: glgC (CDCO157_4016).
Step 4: ADP-glucose => Amylose. ADP-glucose + Amylose <=> ADP + Amylose (R02421, EC 2.4.1.21). Catalysed by starch synthase: glgA (CDCO157_4015).
Step 5: Amylose <=> Starch (R02110, EC 2.4.1.18). Catalysed by 1,4-alpha-glucan branching enzyme: CDCO157_4018.

Reaction sequence 2
Step 1: Starch => D-Glucose 1-phosphate. Starch + Orthophosphate <=> Amylose + D-Glucose 1-phosphate (R02111, EC 2.4.1.1). Catalysed by glycogen phosphorylase: CDCO157_4000, CDCO157_4014; 4-alpha-glucanotransferase: malQ (CDCO157_3999); glycogen debranching enzyme: CDCO157_4017.
Step 2: D-Glucose 1-phosphate <=> D-Glucose 6-phosphate (R08639, EC 5.4.2.2). Catalysed by phosphoglucomutase: CDCO157_0699.

Further reactions
- D-Glucose => D-Glucose 6-phosphate. ATP + D-Glucose <=> ADP + D-Glucose 6-phosphate (R00299, EC 2.7.1.2). Catalysed by glucokinase: glk (CDCO157_3032).
- alpha,alpha-Trehalose => D-Glucose. alpha,alpha-Trehalose + H2O <=> 2 D-Glucose (R00010, EC 3.2.1.28). Catalysed by alpha,alpha-trehalase: CDCO157_1629A, treF (CDCO157_4137).
- beta-D-Glucose 1-phosphate <=> D-Glucose 6-phosphate (R11310, EC 5.4.2.6). Catalysed by beta-phosphoglucomutase: CDCO157_1812.
- D-Glucose 6-phosphate <=> D-Fructose 6-phosphate (R00771, EC 5.3.1.9). Catalysed by glucose-6-phosphate isomerase: pgi (CDCO157_4691).
- UDP-glucose + D-Glucose 6-phosphate => alpha,alpha'-Trehalose 6-phosphate. UDP-glucose + alpha-D-Glucose 6-phosphate <=> UDP + alpha,alpha'-Trehalose 6-phosphate (R02737, EC 2.4.1.15). Catalysed by trehalose 6-phosphate synthase: CDCO157_2439.
- alpha,alpha'-Trehalose 6-phosphate => D-Glucose + D-Glucose 6-phosphate. H2O + alpha,alpha'-Trehalose 6-phosphate <=> D-Glucose + D-Glucose 6-phosphate (R00837, EC 3.2.1.122, 3.2.1.93). Catalysed by trehalose-6-phosphate hydrolase: CDCO157_4902; maltose-6'-phosphate glucosidase: CDCO157_4358.
- alpha,alpha'-Trehalose 6-phosphate => alpha,alpha-Trehalose. alpha,alpha'-Trehalose 6-phosphate + H2O <=> alpha,alpha-Trehalose + Orthophosphate (R02778, EC 3.1.3.12). Catalysed by trehalose 6-phosphate phosphatase: CDCO157_2440.
- alpha,alpha-Trehalose => alpha,alpha'-Trehalose 6-phosphate. alpha,alpha-Trehalose + Protein N(pi)-phospho-L-histidine <=> alpha,alpha'-Trehalose 6-phosphate + Protein histidine (R02780, EC 2.7.1.201). Catalysed by sugar PTS system EIIA component: CDCO157_3054; trehalose PTS system EIIBC or EIIBCA component: CDCO157_4903.
- Cellobiose => D-Glucose. Cellobiose + H2O <=> 2 D-Glucose (R00306, EC 3.2.1.21). Catalysed by beta-glucosidase: CDCO157_2782.
- Cellobiose => 6-Phospho-beta-D-glucosyl-(1,4)-D-glucose. Protein N(pi)-phospho-L-histidine + Cellobiose <=> Protein histidine + 6-Phospho-beta-D-glucosyl-(1,4)-D-glucose (R11172, EC 2.7.1.205). Catalysed by cellobiose PTS system EIIA component: CDCO157_2276; cellobiose PTS system EIIB component: CDCO157_2278; cellobiose PTS system EIIC component: CDCO157_2277.
- 6-Phospho-beta-D-glucosyl-(1,4)-D-glucose => D-Glucose 6-phosphate + D-Glucose. 6-Phospho-beta-D-glucosyl-(1,4)-D-glucose + H2O <=> D-Glucose + D-Glucose 6-phosphate (R00839, EC 3.2.1.86). Catalysed by 6-phospho-beta-glucosidase: CDCO157_2274; 6-phospho-beta-glucosidase: CDCO157_3332, CDCO157_3526.
- Cellodextrin => Cellobiose + D-Glucose. Cellodextrin + (n-2) H2O <=> (n-2) D-Glucose + Cellobiose (R02887, EC 3.2.1.21). Catalysed by beta-glucosidase: CDCO157_2782.
- Starch <=> Dextrin + Maltose (R02112, EC 3.2.1.1). Catalysed by alpha-amylase: CDCO157_2464, malS (CDCO157_4191).
- Maltose => D-Glucose. Maltose + H2O <=> 2 D-Glucose (R00028, EC 3.2.1.20). Catalysed by alpha-glucosidase: CDCO157_0441.
- Maltose => Maltose 6'-phosphate. Protein N(pi)-phospho-L-histidine + Maltose <=> Protein histidine + Maltose 6'-phosphate (R04111, EC 2.7.1.208). Catalysed by alpha-glucoside PTS system EIICB component: CDCO157_4359; sugar PTS system EIIA component: CDCO157_3054; maltose/glucose PTS system EIICB component: CDCO157_2162.
- Maltose 6'-phosphate => D-Glucose + D-Glucose 6-phosphate. H2O + Maltose 6'-phosphate <=> D-Glucose + D-Glucose 6-phosphate (R00838, EC 3.2.1.122). Catalysed by maltose-6'-phosphate glucosidase: CDCO157_4358.
- Maltose => D-Glucose + Amylose. Amylose + n D-Glucose <=> n Maltose (R05196, EC 2.4.1.25). Catalysed by 4-alpha-glucanotransferase: malQ.
- Maltodextrin => Maltose. Maltodextrin + H2O <=> Maltose (R11262, EC 3.2.1.1). Catalysed by alpha-amylase: CDCO157_2464, malS.
- Sucrose => D-Glucose + D-Fructose. Sucrose + H2O <=> D-Fructose + D-Glucose (R00801, EC 3.2.1.20, 3.2.1.26). Catalysed by alpha-glucosidase: CDCO157_0441; beta-fructofuranosidase: CDCO157_3007.
- D-Fructose => D-Fructose 6-phosphate. ATP + D-Fructose <=> ADP + D-Fructose 6-phosphate (R00760, EC 2.7.1.4). Catalysed by fructokinase: CDCO157_0433, CDCO157_3006.
- Sucrose 6-phosphate => D-Fructose + D-Glucose 6-phosphate. Sucrose 6-phosphate + H2O <=> D-Fructose + D-Glucose 6-phosphate (R03921, EC 3.2.1.26). Catalysed by beta-fructofuranosidase: CDCO157_3007.
- UDP-glucose => Cellulose. UDP-glucose + Cellulose <=> UDP + Cellulose (R02889, EC 2.4.1.12). Catalysed by cellulose synthase (UDP-forming): bcsA (CDCO157_4151).
- beta-D-Glucoside => D-Glucose. beta-D-Glucoside + H2O <=> D-Glucose + ROH (R03527, EC 3.2.1.21). Catalysed by beta-glucosidase: CDCO157_2782.

This pathway is Starch and sucrose metabolism - Escherichia coli O157:H7 Xuzhou21 (EHEC).
KEGG pathway elx00500
Class: Metabolism > Carbohydrate metabolism

Modules complete in this genome
- Glycogen degradation, glycogen => glucose-6P (M00855)
- Glycogen biosynthesis, glucose-1P => glycogen/starch (M00854)
